2-Oxocarboxylic acid metabolism - Porifericola rhodea
KEGG pathway prho01210
Organism: Porifericola rhodea (Prokaryotes > Bacteria > Bacteroidota > Porifericola)
Genes are placed on KEGG's reference pathway by orthology. The organism may not use every step.
Class: Pathway map

2-Oxocarboxylic acids, also called 2-oxo acids and alpha-keto acids, are the most elementary set of metabolites that includes pyruvate (2-oxopropanoate), 2-oxobutanoate, oxaloacetate (2-oxosuccinate) and 2-oxoglutarate. This diagram illustrates the architecture of chain extension and modification reaction modules for 2-oxocarboxylic acids. The chain extension module RM001 is a tricarboxylic pathway where acetyl-CoA derived carbon is used to extend the chain length by one. The chain modification modules RM002 (including RM032) and RM033, together with a reductive amination step (RC00006 or RC00036), generate basic and branched-chain amino acids, respectively. The modification module RM030 is used in the biosynthesis of glucosinolates, a class of plant secondary metabolites, for conversion to oxime followed by addition of thio-glucose moiety. Furthermore, the chain extension from 2-oxoadipate to 2-oxosuberate is followed by coenzyme B biosynthesis in methonogenic archaea.

Valine/isoleucine biosynthesis, pyruvate => valine / 2-oxobutanoate => isoleucine (module M00019, complete in this genome):
1. Pyruvate => (S)-2-Acetolactate. (S)-2-Acetolactate + CO2 <=> 2 Pyruvate (R00226, EC 2.2.1.6). Catalysed by acetolactate synthase I/II/III large subunit: ilvB (PZB74_19430); acetolactate synthase I/III small subunit: ilvN (PZB74_19435).
2. (S)-2-Acetolactate <=> 3-Hydroxy-3-methyl-2-oxobutanoic acid (R05071, EC 1.1.1.86). Catalysed by ketol-acid reductoisomerase: ilvC (PZB74_19440).
3. 3-Hydroxy-3-methyl-2-oxobutanoic acid => (R)-2,3-Dihydroxy-3-methylbutanoate. (R)-2,3-Dihydroxy-3-methylbutanoate + NADP+ <=> 3-Hydroxy-3-methyl-2-oxobutanoic acid + NADPH + H+ (R04440, EC 1.1.1.86). Catalysed by ketol-acid reductoisomerase: ilvC.
  Alternative to steps 2-3: (S)-2-Acetolactate => (R)-2,3-Dihydroxy-3-methylbutanoate. (R)-2,3-Dihydroxy-3-methylbutanoate + NADP+ <=> (S)-2-Acetolactate + NADPH + H+ (R04439, EC 1.1.1.86). Catalysed by ketol-acid reductoisomerase: ilvC.
4. (R)-2,3-Dihydroxy-3-methylbutanoate => 3-Methyl-2-oxobutanoic acid. (R)-2,3-Dihydroxy-3-methylbutanoate <=> 3-Methyl-2-oxobutanoic acid + H2O (R04441, EC 4.2.1.9). Catalysed by dihydroxy-acid dehydratase: ilvD (PZB74_19425).
5. 3-Methyl-2-oxobutanoic acid <=> L-Valine. L-Valine + 2-Oxoglutarate <=> 3-Methyl-2-oxobutanoic acid + L-Glutamate (R01214, EC 2.6.1.42). Catalysed by branched-chain amino acid aminotransferase: PZB74_13810, PZB74_17675.
6. New starting compound: 2-Oxobutanoate => (S)-2-Aceto-2-hydroxybutanoate. Pyruvate + 2-Oxobutanoate <=> (S)-2-Aceto-2-hydroxybutanoate + CO2 (R08648, EC 2.2.1.6). Catalysed by acetolactate synthase I/II/III large subunit: ilvB; acetolactate synthase I/III small subunit: ilvN.
7. (S)-2-Aceto-2-hydroxybutanoate <=> (R)-3-Hydroxy-3-methyl-2-oxopentanoate (R05069, EC 1.1.1.86). Catalysed by ketol-acid reductoisomerase: ilvC.
8. (R)-3-Hydroxy-3-methyl-2-oxopentanoate => (R)-2,3-Dihydroxy-3-methylpentanoate. (R)-2,3-Dihydroxy-3-methylpentanoate + NADP+ <=> (R)-3-Hydroxy-3-methyl-2-oxopentanoate + NADPH + H+ (R05068, EC 1.1.1.86). Catalysed by ketol-acid reductoisomerase: ilvC.
9. (R)-2,3-Dihydroxy-3-methylpentanoate => (S)-3-Methyl-2-oxopentanoic acid. (R)-2,3-Dihydroxy-3-methylpentanoate <=> (S)-3-Methyl-2-oxopentanoic acid + H2O (R05070, EC 4.2.1.9). Catalysed by dihydroxy-acid dehydratase: ilvD.
10. (S)-3-Methyl-2-oxopentanoic acid <=> L-Isoleucine. L-Isoleucine + 2-Oxoglutarate <=> (S)-3-Methyl-2-oxopentanoic acid + L-Glutamate (R02199, EC 2.6.1.42). Catalysed by branched-chain amino acid aminotransferase: PZB74_13810, PZB74_17675.

Citrate cycle, first carbon oxidation, oxaloacetate => 2-oxoglutarate (module M00010, complete in this genome):
1. Oxaloacetate + Acetyl-CoA => Citrate. Citrate + CoA <=> Acetyl-CoA + H2O + Oxaloacetate (R00351, EC 2.3.3.1). Catalysed by citrate synthase: PZB74_21780.
2. Citrate => Isocitrate. Citrate <=> cis-Aconitate + H2O (R01325, EC 4.2.1.3). Catalysed by aconitate hydratase: PZB74_05270, PZB74_19770. Then: Isocitrate <=> cis-Aconitate + H2O (R01900, EC 4.2.1.3). Catalysed by aconitate hydratase: PZB74_05270, PZB74_19770. Alternatively: Citrate <=> Isocitrate (R01324, EC 4.2.1.3). Catalysed by aconitate hydratase: PZB74_05270, PZB74_19770.
3. Isocitrate => 2-Oxoglutarate. Isocitrate + NADP+ <=> Oxalosuccinate + NADPH + H+ (R01899, EC 1.1.1.42). Catalysed by isocitrate dehydrogenase: PZB74_02840, icd (PZB74_10370). Then: Oxalosuccinate <=> 2-Oxoglutarate + CO2 (R00268, EC 1.1.1.42). Catalysed by isocitrate dehydrogenase: PZB74_02840, icd. Alternatively: Isocitrate + NADP+ <=> 2-Oxoglutarate + CO2 + NADPH + H+ (R00267, EC 1.1.1.42). Catalysed by isocitrate dehydrogenase: PZB74_02840, icd.

Ornithine biosynthesis, glutamate => ornithine (module M00028, complete in this genome):
1. L-Glutamate => N-Acetyl-L-glutamate. Acetyl-CoA + L-Glutamate <=> CoA + N-Acetyl-L-glutamate (R00259, EC 2.3.1.1). Catalysed by glutamate N-acetyltransferase / amino-acid N-acetyltransferase: argJ (PZB74_14165).
2. N-Acetyl-L-glutamate => N-Acetyl-L-glutamate 5-phosphate. ATP + N-Acetyl-L-glutamate <=> ADP + N-Acetyl-L-glutamate 5-phosphate (R02649, EC 2.7.2.8). Catalysed by acetylglutamate kinase: argB (PZB74_17400).
3. N-Acetyl-L-glutamate 5-phosphate => N-Acetyl-L-glutamate 5-semialdehyde. N-Acetyl-L-glutamate 5-semialdehyde + Orthophosphate + NADP+ <=> N-Acetyl-L-glutamate 5-phosphate + NADPH + H+ (R03443, EC 1.2.1.38). Catalysed by N-acetyl-gamma-glutamyl-phosphate reductase: argC (PZB74_14170), argC (PZB74_20420).
4. N-Acetyl-L-glutamate 5-semialdehyde => N-Acetylornithine. N-Acetylornithine + 2-Oxoglutarate <=> N-Acetyl-L-glutamate 5-semialdehyde + L-Glutamate (R02283, EC 2.6.1.11). Catalysed by acetylornithine/N-succinyldiaminopimelate aminotransferase: PZB74_00080.
5. N-Acetylornithine => L-Ornithine. N-Acetylornithine + H2O <=> Acetate + L-Ornithine (R00669, EC 3.5.1.16). Catalysed by acetylornithine deacetylase: PZB74_17405. Alternatively: N-Acetylornithine + L-Glutamate <=> L-Ornithine + N-Acetyl-L-glutamate (R02282, EC 2.3.1.35). Catalysed by glutamate N-acetyltransferase / amino-acid N-acetyltransferase: argJ.

Leucine biosynthesis, 2-oxoisovalerate => 2-oxoisocaproate (module M00432, complete in this genome):
1. 3-Methyl-2-oxobutanoic acid + Acetyl-CoA => alpha-Isopropylmalate. alpha-Isopropylmalate + CoA <=> Acetyl-CoA + 3-Methyl-2-oxobutanoic acid + H2O (R01213, EC 2.3.3.13). Catalysed by 2-isopropylmalate synthase: PZB74_19400.
2. alpha-Isopropylmalate => (2R,3S)-3-Isopropylmalate. alpha-Isopropylmalate <=> 2-Isopropylmaleate + H2O (R03968, EC 4.2.1.33). Catalysed by 3-isopropylmalate/(R)-2-methylmalate dehydratase large subunit: leuC (PZB74_19405); 3-isopropylmalate/(R)-2-methylmalate dehydratase small subunit: leuD (PZB74_19415). Then: (2R,3S)-3-Isopropylmalate <=> 2-Isopropylmaleate + H2O (R04001, EC 4.2.1.33). Catalysed by 3-isopropylmalate/(R)-2-methylmalate dehydratase large subunit: leuC; 3-isopropylmalate/(R)-2-methylmalate dehydratase small subunit: leuD.
3. (2R,3S)-3-Isopropylmalate => 4-Methyl-2-oxopentanoate. (2R,3S)-3-Isopropylmalate + NAD+ <=> (2S)-2-Isopropyl-3-oxosuccinate + NADH + H+ (R04426, EC 1.1.1.85). Catalysed by 3-isopropylmalate dehydrogenase: leuB (PZB74_19420). Then: 4-Methyl-2-oxopentanoate + CO2 <=> (2S)-2-Isopropyl-3-oxosuccinate (R01652). Non-enzymatic.

Isoleucine biosynthesis, pyruvate => 2-oxobutanoate (module M00535, partly present):
1. Pyruvate => (R)-2-Methylmalate. Reaction R07399. No gene is listed for this step.
2. (R)-2-Methylmalate => 2-Methylmaleate. (R)-2-Methylmalate <=> 2-Methylmaleate + H2O (R03896, EC 4.2.1.35). Catalysed by 3-isopropylmalate/(R)-2-methylmalate dehydratase large subunit: leuC; 3-isopropylmalate/(R)-2-methylmalate dehydratase small subunit: leuD.
3. 2-Methylmaleate => D-erythro-3-Methylmalate. 2-Methylmaleate + H2O <=> D-erythro-3-Methylmalate (R03898, EC 4.2.1.35). Catalysed by 3-isopropylmalate/(R)-2-methylmalate dehydratase large subunit: leuC; 3-isopropylmalate/(R)-2-methylmalate dehydratase small subunit: leuD.
4. D-erythro-3-Methylmalate => 2-Oxobutanoate. 2-Oxobutanoate + CO2 + NADH + H+ <=> D-erythro-3-Methylmalate + NAD+ (R00994, EC 1.1.1.85). Catalysed by 3-isopropylmalate dehydrogenase: leuB.

Further reactions:
  L-Aspartate => 4-Phospho-L-aspartate. ATP + L-Aspartate <=> ADP + 4-Phospho-L-aspartate (R00480, EC 2.7.2.4). Catalysed by aspartate kinase: PZB74_04610.
  4-Phospho-L-aspartate => L-Aspartate 4-semialdehyde. L-Aspartate 4-semialdehyde + Orthophosphate + NADP+ <=> 4-Phospho-L-aspartate + NADPH + H+ (R02291, EC 1.2.1.11). Catalysed by aspartate-semialdehyde dehydrogenase: PZB74_14960.
  Links 2-Oxoglutarate + L-Phenylalanine and L-Glutamate + Phenylpyruvate. L-Phenylalanine + 2-Oxoglutarate <=> Phenylpyruvate + L-Glutamate (R00694, EC 2.6.1.1). Catalysed by aspartate aminotransferase: PZB74_07995.
  Links 2-Oxoglutarate + L-Tyrosine and L-Glutamate + 3-(4-Hydroxyphenyl)pyruvate. L-Tyrosine + 2-Oxoglutarate <=> 3-(4-Hydroxyphenyl)pyruvate + L-Glutamate (R00734, EC 2.6.1.1). Catalysed by aspartate aminotransferase: PZB74_07995.
  2-Oxoglutarate => Succinyl-CoA. 2 Reduced ferredoxin + Succinyl-CoA + CO2 + 2 H+ <=> 2 Oxidized ferredoxin + 2-Oxoglutarate + CoA (R01197, EC 1.2.7.11, 1.2.7.3). Catalysed by 2-oxoglutarate/2-oxoacid ferredoxin oxidoreductase subunit alpha: PZB74_08095; 2-oxoglutarate/2-oxoacid ferredoxin oxidoreductase subunit beta: PZB74_08090.
  2-Oxoglutarate => Succinyl-CoA. 2-Oxoglutarate + CoA + NAD+ <=> Succinyl-CoA + CO2 + NADH + H+ (R08549, EC 1.2.1.105). Catalysed by 2-oxoglutarate dehydrogenase E1 component: PZB74_07430; dihydrolipoyl dehydrogenase: lpdA (PZB74_06010), lpdA (PZB74_07415), lpdA (PZB74_19075); 2-oxoglutarate dehydrogenase E2 component (dihydrolipoamide succinyltransferase): odhB (PZB74_07425), PZB74_18485.
  2-Oxoadipate => Glutaryl-CoA. 2-Oxoadipate + CoA + NAD+ <=> Glutaryl-CoA + CO2 + NADH + H+ (R01933, EC 1.2.1.-). Catalysed by dihydrolipoyl dehydrogenase: lpdA; 2-oxoglutarate dehydrogenase E2 component (dihydrolipoamide succinyltransferase): odhB, PZB74_18485.
  Pyruvate => Acetyl-CoA. Pyruvate + CoA + NAD+ <=> Acetyl-CoA + CO2 + NADH + H+ (R00209, EC 1.2.1.104). Catalysed by pyruvate dehydrogenase E1 component subunit alpha: pdhA (PZB74_04625); pyruvate dehydrogenase E1 component subunit beta: PZB74_22490; pyruvate dehydrogenase E1 component: aceE (PZB74_19065); dihydrolipoyl dehydrogenase: lpdA; pyruvate dehydrogenase E2 component (dihydrolipoyllysine-residue acetyltransferase): PZB74_16145, PZB74_19070.
  Pyruvate => Acetyl-CoA. 2 Reduced ferredoxin + Acetyl-CoA + CO2 + 2 H+ <=> 2 Oxidized ferredoxin + Pyruvate + CoA (R01196, EC 1.2.7.11). Catalysed by 2-oxoglutarate/2-oxoacid ferredoxin oxidoreductase subunit alpha: PZB74_08095; 2-oxoglutarate/2-oxoacid ferredoxin oxidoreductase subunit beta: PZB74_08090.
  3-Methyl-2-oxobutanoic acid => 2-Methylpropanoyl-CoA. 3-Methyl-2-oxobutanoic acid + CoA + NAD+ <=> 2-Methylpropanoyl-CoA + CO2 + NADH + H+ (R01210, EC 1.2.1.25). Catalysed by dihydrolipoyl dehydrogenase: lpdA.
  2-Oxobutanoate <=> (S)-2-Aminobutanoate. (S)-2-Aminobutanoate + 2-Oxoglutarate <=> 2-Oxobutanoate + L-Glutamate (R10991, EC 2.6.1.42). Catalysed by branched-chain amino acid aminotransferase: PZB74_13810, PZB74_17675.
  (S)-3-Methyl-2-oxopentanoic acid => (S)-2-Methylbutanoyl-CoA. (S)-3-Methyl-2-oxopentanoic acid + CoA + NAD+ <=> (S)-2-Methylbutanoyl-CoA + CO2 + NADH + H+ (R03171, EC 1.2.1.25). Catalysed by dihydrolipoyl dehydrogenase: lpdA.
  Oxaloacetate <=> L-Aspartate. L-Aspartate + 2-Oxoglutarate <=> Oxaloacetate + L-Glutamate (R00355, EC 2.6.1.1). Catalysed by aspartate aminotransferase: PZB74_07995.
  alpha-Isopropylmalate => (2R,3S)-3-Isopropylmalate. (2R,3S)-3-Isopropylmalate <=> alpha-Isopropylmalate (R10170, EC 4.2.1.33). Catalysed by 3-isopropylmalate/(R)-2-methylmalate dehydratase large subunit: leuC; 3-isopropylmalate/(R)-2-methylmalate dehydratase small subunit: leuD.
  (2R,3S)-3-Isopropylmalate => 4-Methyl-2-oxopentanoate. (2R,3S)-3-Isopropylmalate + NAD+ <=> 4-Methyl-2-oxopentanoate + CO2 + NADH + H+ (R10052, EC 1.1.1.85). Catalysed by 3-isopropylmalate dehydrogenase: leuB.
  4-Methyl-2-oxopentanoate <=> L-Leucine. L-Leucine + 2-Oxoglutarate <=> 4-Methyl-2-oxopentanoate + L-Glutamate (R01090, EC 2.6.1.42). Catalysed by branched-chain amino acid aminotransferase: PZB74_13810, PZB74_17675.
  4-Methyl-2-oxopentanoate => 3-Methylbutanoyl-CoA. 4-Methyl-2-oxopentanoate + CoA + NAD+ <=> 3-Methylbutanoyl-CoA + CO2 + NADH + H+ (R01651, EC 1.2.1.25). Catalysed by dihydrolipoyl dehydrogenase: lpdA.
  2-(2'-Methylthio)ethylmalic acid <=> 3-(2'-Methylthio)ethylmalic acid (R08620, EC 4.2.1.170). Catalysed by 3-isopropylmalate/(R)-2-methylmalate dehydratase large subunit: leuC.
  Links 2-Oxo-5-methylthiopentanoic acid and Homomethionine. 2-Oxo-5-methylthiopentanoic acid + L-Amino acid <=> Homomethionine + 2-Oxo acid (R08622, EC 2.6.1.-). Catalysed by branched-chain amino acid aminotransferase: PZB74_13810, PZB74_17675.
  2-(3'-Methylthio)propylmalic acid <=> 3-(3'-Methylthio)propylmalic acid (R08624, EC 4.2.1.170). Catalysed by 3-isopropylmalate/(R)-2-methylmalate dehydratase large subunit: leuC.
  Links 2-Oxo-6-methylthiohexanoic acid and Dihomomethionine. 2-Oxo-6-methylthiohexanoic acid + L-Amino acid <=> Dihomomethionine + 2-Oxo acid (R08626, EC 2.6.1.-). Catalysed by branched-chain amino acid aminotransferase: PZB74_13810, PZB74_17675.
  2-(4'-Methylthio)butylmalic acid <=> 3-(4'-Methylthio)butylmalic acid (R08628, EC 4.2.1.170). Catalysed by 3-isopropylmalate/(R)-2-methylmalate dehydratase large subunit: leuC.
  2-(5'-Methylthio)pentylmalic acid <=> 3-(5'-Methylthio)pentylmalic acid (R08634, EC 4.2.1.170). Catalysed by 3-isopropylmalate/(R)-2-methylmalate dehydratase large subunit: leuC.
  2-(6'-Methylthio)hexylmalic acid <=> 3-(6'-Methylthio)hexylmalic acid (R08641, EC 4.2.1.170). Catalysed by 3-isopropylmalate/(R)-2-methylmalate dehydratase large subunit: leuC.
  2-(7'-Methylthio)heptylmalic acid <=> 3-(7'-Methylthio)heptylmalic acid (R08645, EC 4.2.1.170). Catalysed by 3-isopropylmalate/(R)-2-methylmalate dehydratase large subunit: leuC.

Modules complete in this genome:
  Valine/isoleucine biosynthesis, pyruvate => valine / 2-oxobutanoate => isoleucine (M00019)
  Ornithine biosynthesis, glutamate => ornithine (M00028)
  Citrate cycle, first carbon oxidation, oxaloacetate => 2-oxoglutarate (M00010)
  Citrate cycle, second carbon oxidation, 2-oxoglutarate => oxaloacetate (M00011)
  Leucine biosynthesis, 2-oxoisovalerate => 2-oxoisocaproate (M00432)
  Pyruvate oxidation, pyruvate => acetyl-CoA (M00307)
